Genome-scale metabolic model for hepatocytes, iHepatocytes2322 (SysBioChalmers/EnzymeConstrained_humanModels): Fatty acid activation (endoplasmic reticular)
Organism: Homo sapiens
55 reactions and 9 genes.

1. Long-Chain-Fatty-Acid Coenzyme A Ligase (HMR_2942), EC 6.2.1.3
   AMP_C10H14N5O7P + lauroyl-CoA_C33H58N7O17P3S + PPi_H4O7P2 <-> ATP_C10H16N5O13P3 + CoA_C21H36N7O16P3S + lauric acid_C12H24O2  (endoplasmic reticulum)
   Genes: (ACSL4) or (ACSL3) or (ACSBG2) or (SLC27A2) or (ACSL1) or (ACSL6) or (ACSL5)

2. Long-Chain-Fatty-Acid Coenzyme A Ligase (HMR_2943), EC 6.2.1.3
   AMP_C10H14N5O7P + PPi_H4O7P2 + tridecanoyl-CoA_C34H60N7O17P3S <-> ATP_C10H16N5O13P3 + CoA_C21H36N7O16P3S + tridecylic acid_C13H26O2  (endoplasmic reticulum)
   Genes: (ACSL4) or (ACSL3) or (ACSBG2) or (SLC27A2) or (ACSL1) or (ACSL6) or (ACSL5)

3. Long-Chain-Fatty-Acid Coenzyme A Ligase (HMR_2944), EC 6.2.1.3
   AMP_C10H14N5O7P + myristoyl-CoA_C35H62N7O17P3S + PPi_H4O7P2 <-> ATP_C10H16N5O13P3 + CoA_C21H36N7O16P3S + myristic acid_C14H28O2  (endoplasmic reticulum)
   Genes: (ACSL4) or (ACSL3) or (ACSBG2) or (SLC27A2) or (ACSL1) or (ACSL6) or (ACSL5)

4. Long-Chain-Fatty-Acid Coenzyme A Ligase (HMR_2945), EC 6.2.1.3
   5-tetradecenoyl-CoA_C35H60N7O17P3S + AMP_C10H14N5O7P + PPi_H4O7P2 <-> ATP_C10H16N5O13P3 + CoA_C21H36N7O16P3S + physeteric acid_C14H26O2  (endoplasmic reticulum)
   Genes: (ACSL4) or (ACSL3) or (ACSBG2) or (SLC27A2) or (ACSL1) or (ACSL6) or (ACSL5)

5. Long-Chain-Fatty-Acid Coenzyme A Ligase (HMR_2946), EC 6.2.1.3
   (9E)-tetradecenoic acid_C14H26O2 + ATP_C10H16N5O13P3 + CoA_C21H36N7O16P3S <-> (9E)-tetradecenoyl-CoA_C35H60N7O17P3S + AMP_C10H14N5O7P + PPi_H4O7P2  (endoplasmic reticulum)
   Genes: (ACSL4) or (ACSL3) or (ACSBG2) or (SLC27A2) or (ACSL1) or (ACSL6) or (ACSL5)

6. Long-Chain-Fatty-Acid Coenzyme A Ligase (HMR_2947), EC 6.2.1.3
   (7Z)-tetradecenoic acid_C14H26O2 + ATP_C10H16N5O13P3 + CoA_C21H36N7O16P3S <-> (7Z)-tetradecenoyl-CoA_C35H60N7O17P3S + AMP_C10H14N5O7P + PPi_H4O7P2  (endoplasmic reticulum)
   Genes: (ACSL4) or (ACSL3) or (ACSBG2) or (SLC27A2) or (ACSL1) or (ACSL6) or (ACSL5)

7. Long-Chain-Fatty-Acid Coenzyme A Ligase (HMR_2948), EC 6.2.1.3
   AMP_C10H14N5O7P + pentadecanoyl-CoA_C36H64N7O17P3S + PPi_H4O7P2 <-> ATP_C10H16N5O13P3 + CoA_C21H36N7O16P3S + pentadecylic acid_C15H30O2  (endoplasmic reticulum)
   Genes: (ACSL4) or (ACSL3) or (ACSBG2) or (SLC27A2) or (ACSL1) or (ACSL6) or (ACSL5)

8. HMR_2949, EC 6.2.1.3
   AMP_C10H14N5O7P + palmitoyl-CoA_C37H66N7O17P3S + PPi_H4O7P2 <-> ATP_C10H16N5O13P3 + CoA_C21H36N7O16P3S + palmitate_C16H32O2  (endoplasmic reticulum)
   Genes: (ACSL4) or (ACSL3) or (ACSBG2) or (SLC27A2) or (ACSL1) or (ACSL6) or (ACSL5)

9. Long-Chain-Fatty-Acid Coenzyme A Ligase (HMR_2951), EC 6.2.1.3
   7-hexadecenoyl-CoA_C37H64N7O17P3S + AMP_C10H14N5O7P + PPi_H4O7P2 <-> 7-palmitoleic acid_C16H30O2 + ATP_C10H16N5O13P3 + CoA_C21H36N7O16P3S  (endoplasmic reticulum)
   Genes: (ACSL4) or (ACSL3) or (ACSBG2) or (SLC27A2) or (ACSL1) or (ACSL6) or (ACSL5)

10. HMR_2952, EC 6.2.1.3
   AMP_C10H14N5O7P + palmitoleoyl-CoA_C37H64N7O17P3S + PPi_H4O7P2 <-> ATP_C10H16N5O13P3 + CoA_C21H36N7O16P3S + palmitolate_C16H30O2  (endoplasmic reticulum)
   Genes: (ACSL4) or (ACSL3) or (ACSBG2) or (SLC27A2) or (ACSL1) or (ACSL6) or (ACSL5)

11. Long-Chain-Fatty-Acid Coenzyme A Ligase (HMR_2954), EC 6.2.1.3
   AMP_C10H14N5O7P + heptadecanoyl-CoA_C38H68N7O17P3S + PPi_H4O7P2 <-> ATP_C10H16N5O13P3 + CoA_C21H36N7O16P3S + margaric acid_C17H34O2  (endoplasmic reticulum)
   Genes: (ACSL4) or (ACSL3) or (ACSBG2) or (SLC27A2) or (ACSL1) or (ACSL6) or (ACSL5)

12. Long-Chain-Fatty-Acid Coenzyme A Ligase (HMR_2955), EC 6.2.1.3
   (10Z)-heptadecenoic acid_C17H32O2 + ATP_C10H16N5O13P3 + CoA_C21H36N7O16P3S <-> (10Z)-heptadecenoyl-CoA_C38H66N7O17P3S + AMP_C10H14N5O7P + PPi_H4O7P2  (endoplasmic reticulum)
   Genes: (ACSL4) or (ACSL3) or (ACSBG2) or (SLC27A2) or (ACSL1) or (ACSL6) or (ACSL5)

13. Long-Chain-Fatty-Acid Coenzyme A Ligase (HMR_2956), EC 6.2.1.3
   9-heptadecenoyl-CoA_C38H66N7O17P3S + AMP_C10H14N5O7P + PPi_H4O7P2 <-> 9-heptadecylenic acid_C17H32O2 + ATP_C10H16N5O13P3 + CoA_C21H36N7O16P3S  (endoplasmic reticulum)
   Genes: (ACSL4) or (ACSL3) or (ACSBG2) or (SLC27A2) or (ACSL1) or (ACSL6) or (ACSL5)

14. Long-Chain-Fatty-Acid Coenzyme A Ligase (HMR_2957), EC 6.2.1.3
   AMP_C10H14N5O7P + PPi_H4O7P2 + stearoyl-CoA_C39H70N7O17P3S <-> ATP_C10H16N5O13P3 + CoA_C21H36N7O16P3S + stearate_C18H36O2  (endoplasmic reticulum)
   Genes: (ACSL4) or (ACOT2) or (ACSL3) or (ACSBG2) or (SLC27A2) or (ACSL1) or (ACSL6) or (ACOT4) or (ACSL5)

15. HMR_2959, EC 6.2.1.3
   ATP_C10H16N5O13P3 + CoA_C21H36N7O16P3S + oleate_C18H34O2 -> AMP_C10H14N5O7P + oleoyl-CoA_C39H68N7O17P3S + PPi_H4O7P2  (endoplasmic reticulum)
   Genes: (ACSL4) or (ACSL3) or (ACSBG2) or (SLC27A2) or (ACSL1) or (ACSL6) or (ACSL5)

16. Long-Chain-Fatty-Acid Coenzyme A Ligase (HMR_2961), EC 6.2.1.3
   (9E)-octadecenoyl-CoA_C39H68N7O17P3S + AMP_C10H14N5O7P + PPi_H4O7P2 <-> ATP_C10H16N5O13P3 + CoA_C21H36N7O16P3S + elaidate_C18H34O2  (endoplasmic reticulum)
   Genes: (ACSL4) or (ACSL3) or (ACSBG2) or (SLC27A2) or (ACSL1) or (ACSL6) or (ACSL5)

17. Long-Chain-Fatty-Acid Coenzyme A Ligase (HMR_2962), EC 6.2.1.3
   (13Z)-octadecenoic acid_C18H34O2 + ATP_C10H16N5O13P3 + CoA_C21H36N7O16P3S <-> (13Z)-octadecenoyl-CoA_C39H68N7O17P3S + AMP_C10H14N5O7P + PPi_H4O7P2  (endoplasmic reticulum)
   Genes: (ACSL4) or (ACSL3) or (ACSBG2) or (SLC27A2) or (ACSL1) or (ACSL6) or (ACSL5)

18. Long-Chain-Fatty-Acid Coenzyme A Ligase (HMR_2963), EC 6.2.1.3
   AMP_C10H14N5O7P + cis-vaccenoyl-CoA_C39H68N7O17P3S + PPi_H4O7P2 <-> ATP_C10H16N5O13P3 + cis-vaccenic acid_C18H34O2 + CoA_C21H36N7O16P3S  (endoplasmic reticulum)
   Genes: (ACSL4) or (ACSL3) or (ACSBG2) or (SLC27A2) or (ACSL1) or (ACSL6) or (ACSL5)

19. Long-Chain-Fatty-Acid Coenzyme A Ligase (HMR_2964), EC 6.2.1.3
   (6Z,9Z)-octadecadienoic acid_C18H32O2 + ATP_C10H16N5O13P3 + CoA_C21H36N7O16P3S <-> (6Z,9Z)-octadecadienoyl-CoA_C39H66N7O17P3S + AMP_C10H14N5O7P + PPi_H4O7P2  (endoplasmic reticulum)
   Genes: (ACSL4) or (ACSL3) or (ACSBG2) or (SLC27A2) or (ACSL1) or (ACSL6) or (ACSL5)

20. Long-Chain-Fatty-Acid Coenzyme A Ligase (HMR_2965), EC 6.2.1.3
   AMP_C10H14N5O7P + nonadecanoyl-CoA_C40H72N7O17P3S + PPi_H4O7P2 <-> ATP_C10H16N5O13P3 + CoA_C21H36N7O16P3S + nonadecylic acid_C19H38O2  (endoplasmic reticulum)
   Genes: (ACSL4) or (ACSL3) or (ACSBG2) or (SLC27A2) or (ACSL1) or (ACSL6) or (ACSL5)

21. Long-Chain-Fatty-Acid Coenzyme A Ligase (HMR_2966), EC 6.2.1.3
   AMP_C10H14N5O7P + eicosanoyl-CoA_C41H74N7O17P3S + PPi_H4O7P2 <-> ATP_C10H16N5O13P3 + CoA_C21H36N7O16P3S + eicosanoate_C20H40O2  (endoplasmic reticulum)
   Genes: (ACSL4) or (ACSL3) or (ACSBG2) or (SLC27A2) or (ACSL1) or (ACSL6) or (ACSL5)

22. Long-Chain-Fatty-Acid Coenzyme A Ligase (HMR_2967), EC 6.2.1.3
   (11Z)-eicosenoyl-CoA_C41H72N7O17P3S + AMP_C10H14N5O7P + PPi_H4O7P2 <-> ATP_C10H16N5O13P3 + cis-gondoic acid_C20H38O2 + CoA_C21H36N7O16P3S  (endoplasmic reticulum)
   Genes: (ACSL4) or (ACSL3) or (ACSBG2) or (SLC27A2) or (ACSL1) or (ACSL6) or (ACSL5)

23. Long-Chain-Fatty-Acid Coenzyme A Ligase (HMR_2968), EC 6.2.1.3
   (13Z)-eicosenoic acid_C20H38O2 + ATP_C10H16N5O13P3 + CoA_C21H36N7O16P3S <-> (13Z)-eicosenoyl-CoA_C41H72N7O17P3S + AMP_C10H14N5O7P + PPi_H4O7P2  (endoplasmic reticulum)
   Genes: (ACSL4) or (ACSL3) or (ACSBG2) or (SLC27A2) or (ACSL1) or (ACSL6) or (ACSL5)

24. Long-Chain-Fatty-Acid Coenzyme A Ligase (HMR_2969), EC 6.2.1.3
   9-eicosenoic acid_C20H38O2 + ATP_C10H16N5O13P3 + CoA_C21H36N7O16P3S <-> 9-eicosenoyl-CoA_C41H72N7O17P3S + AMP_C10H14N5O7P + PPi_H4O7P2  (endoplasmic reticulum)
   Genes: (ACSL4) or (ACSL3) or (ACSBG2) or (SLC27A2) or (ACSL1) or (ACSL6) or (ACSL5)

25. Long-Chain-Fatty-Acid Coenzyme A Ligase (HMR_2970), EC 6.2.1.3
   (8Z,11Z)-eicosadienoyl-CoA_C41H70N7O17P3S + AMP_C10H14N5O7P + PPi_H4O7P2 <-> 8,11-eicosadienoic acid_C20H36O2 + ATP_C10H16N5O13P3 + CoA_C21H36N7O16P3S  (endoplasmic reticulum)
   Genes: (ACSL4) or (ACSL3) or (ACSBG2) or (SLC27A2) or (ACSL1) or (ACSL6) or (ACSL5)

26. Long-Chain-Fatty-Acid Coenzyme A Ligase (HMR_2971), EC 6.2.1.3
   (5Z,8Z,11Z)-eicosatrienoyl-CoA_C41H68N7O17P3S + AMP_C10H14N5O7P + PPi_H4O7P2 <-> ATP_C10H16N5O13P3 + CoA_C21H36N7O16P3S + mead acid_C20H34O2  (endoplasmic reticulum)
   Genes: (ACSL4) or (ACSL3) or (ACSBG2) or (SLC27A2) or (ACSL1) or (ACSL6) or (ACSL5)

27. Long-Chain-Fatty-Acid Coenzyme A Ligase (HMR_2972), EC 6.2.1.3
   AMP_C10H14N5O7P + heneicosanoyl-CoA_C42H76N7O17P3S + PPi_H4O7P2 <-> ATP_C10H16N5O13P3 + CoA_C21H36N7O16P3S + henicosanoic acid_C21H42O2  (endoplasmic reticulum)
   Genes: (ACSL4) or (ACSL3) or (ACSBG2) or (SLC27A2) or (ACSL1) or (ACSL6) or (ACSL5)

28. Long-Chain-Fatty-Acid Coenzyme A Ligase (HMR_2973), EC 6.2.1.3
   AMP_C10H14N5O7P + docosanoyl-CoA_C43H78N7O17P3S + PPi_H4O7P2 <-> ATP_C10H16N5O13P3 + behenic acid_C22H44O2 + CoA_C21H36N7O16P3S  (endoplasmic reticulum)
   Genes: (ACSL4) or (ACSL3) or (ACSBG2) or (SLC27A2) or (ACSL1) or (ACSL6) or (ACSL5)

29. Long-Chain-Fatty-Acid Coenzyme A Ligase (HMR_2974), EC 6.2.1.3
   (13Z)-docosenoyl-CoA_C43H76N7O17P3S + AMP_C10H14N5O7P + PPi_H4O7P2 <-> ATP_C10H16N5O13P3 + cis-erucic acid_C22H42O2 + CoA_C21H36N7O16P3S  (endoplasmic reticulum)
   Genes: (ACSL4) or (ACSL3) or (ACSBG2) or (SLC27A2) or (ACSL1) or (ACSL6) or (ACSL5)

30. Long-Chain-Fatty-Acid Coenzyme A Ligase (HMR_2975), EC 6.2.1.3
   (11Z)-docosenoyl-CoA_C43H76N7O17P3S + AMP_C10H14N5O7P + PPi_H4O7P2 <-> ATP_C10H16N5O13P3 + cis-cetoleic acid_C22H42O2 + CoA_C21H36N7O16P3S  (endoplasmic reticulum)
   Genes: (ACSL4) or (ACSL3) or (ACSBG2) or (SLC27A2) or (ACSL1) or (ACSL6) or (ACSL5)

31. Long-Chain-Fatty-Acid Coenzyme A Ligase (HMR_2976), EC 6.2.1.3
   AMP_C10H14N5O7P + PPi_H4O7P2 + tricosanoyl-CoA_C44H80N7O17P3S <-> ATP_C10H16N5O13P3 + CoA_C21H36N7O16P3S + tricosanoic acid_C23H46O2  (endoplasmic reticulum)
   Genes: (ACSL4) or (ACSL3) or (ACSBG2) or (SLC27A2) or (ACSL1) or (ACSL6) or (ACSL5)

32. Long-Chain-Fatty-Acid Coenzyme A Ligase (HMR_2977), EC 6.2.1.3
   AMP_C10H14N5O7P + PPi_H4O7P2 + tetracosanoyl-CoA_C45H82N7O17P3S <-> ATP_C10H16N5O13P3 + CoA_C21H36N7O16P3S + lignocerate_C24H48O2  (endoplasmic reticulum)
   Genes: (ACSL4) or (ACSL3) or (ACSBG2) or (SLC27A2) or (ACSL1) or (ACSL6) or (ACSL5)

33. Long-Chain-Fatty-Acid Coenzyme A Ligase (HMR_2978), EC 6.2.1.3
   (15Z)-tetracosenoyl-CoA_C45H80N7O17P3S + AMP_C10H14N5O7P + PPi_H4O7P2 <-> ATP_C10H16N5O13P3 + CoA_C21H36N7O16P3S + nervonic acid_C24H46O2  (endoplasmic reticulum)
   Genes: (ACSL4) or (ACSL3) or (ACSBG2) or (SLC27A2) or (ACSL1) or (ACSL6) or (ACSL5)

34. Long-Chain-Fatty-Acid Coenzyme A Ligase (HMR_2979), EC 6.2.1.3
   AMP_C10H14N5O7P + hexacosanoyl-CoA_C47H86N7O17P3S + PPi_H4O7P2 <-> ATP_C10H16N5O13P3 + cerotic acid_C26H52O2 + CoA_C21H36N7O16P3S  (endoplasmic reticulum)
   Genes: (ACSL4) or (ACSL3) or (ACSBG2) or (SLC27A2) or (ACSL1) or (ACSL6) or (ACSL5)

35. Long-Chain-Fatty-Acid Coenzyme A Ligase (HMR_2980), EC 6.2.1.3
   AMP_C10H14N5O7P + hexacosenoyl-CoA_C47H84N7O17P3S + PPi_H4O7P2 <-> ATP_C10H16N5O13P3 + CoA_C21H36N7O16P3S + ximenic acid_C26H50O2  (endoplasmic reticulum)
   Genes: (ACSL4) or (ACSL3) or (ACSBG2) or (SLC27A2) or (ACSL1) or (ACSL6) or (ACSL5)

36. HMR_2981, EC 6.2.1.3
   AMP_C10H14N5O7P + linolenoyl-CoA_C39H64N7O17P3S + PPi_H4O7P2 <-> ATP_C10H16N5O13P3 + CoA_C21H36N7O16P3S + linolenate_C18H30O2  (endoplasmic reticulum)
   Genes: (ACSL4) or (ACSL3) or (ACSBG2) or (SLC27A2) or (ACSL1) or (ACSL6) or (ACSL5)

37. Long-Chain-Fatty-Acid Coenzyme A Ligase (HMR_2982), EC 6.2.1.3
   (6Z,9Z,12Z,15Z)-octadecatetraenoyl-CoA_C39H62N7O17P3S + AMP_C10H14N5O7P + PPi_H4O7P2 <-> ATP_C10H16N5O13P3 + CoA_C21H36N7O16P3S + stearidonic acid_C18H28O2  (endoplasmic reticulum)
   Genes: (ACSL4) or (ACSL3) or (ACSBG2) or (SLC27A2) or (ACSL1) or (ACSL6) or (ACSL5)

38. Long-Chain-Fatty-Acid Coenzyme A Ligase (HMR_2983), EC 6.2.1.3
   (8Z,11Z,14Z,17Z)-eicosatetraenoyl-CoA_C41H66N7O17P3S + AMP_C10H14N5O7P + PPi_H4O7P2 <-> ATP_C10H16N5O13P3 + CoA_C21H36N7O16P3S + omega-3-arachidonic acid_C20H32O2  (endoplasmic reticulum)
   Genes: (ACSL4) or (ACSL3) or (ACSBG2) or (SLC27A2) or (ACSL1) or (ACSL6) or (ACSL5)

39. HMR_2984, EC 6.2.1.3
   (5Z,8Z,11Z,14Z,17Z)-eicosapentaenoyl-CoA_C41H64N7O17P3S + AMP_C10H14N5O7P + PPi_H4O7P2 <-> ATP_C10H16N5O13P3 + CoA_C21H36N7O16P3S + EPA_C20H30O2  (endoplasmic reticulum)
   Genes: (ACSL4) or (ACSL3) or (ACSBG2) or (SLC27A2) or (ACSL1) or (ACSL6) or (ACSL5)

40. Long-Chain-Fatty-Acid Coenzyme A Ligase (HMR_2985), EC 6.2.1.3
   (7Z,10Z,13Z,16Z,19Z)-docosapentaenoyl-CoA_C43H68N7O17P3S + AMP_C10H14N5O7P + PPi_H4O7P2 <-> ATP_C10H16N5O13P3 + CoA_C21H36N7O16P3S + DPA_C22H34O2  (endoplasmic reticulum)
   Genes: (ACSL4) or (ACSL3) or (ACSBG2) or (SLC27A2) or (ACSL1) or (ACSL6) or (ACSL5)

41. Long-Chain-Fatty-Acid Coenzyme A Ligase (HMR_2986), EC 6.2.1.3
   (9Z,12Z,15Z,18Z,21Z)-TPA_C24H38O2 + ATP_C10H16N5O13P3 + CoA_C21H36N7O16P3S <-> (9Z,12Z,15Z,18Z,21Z)-tetracosapentaenoyl-CoA_C45H72N7O17P3S + AMP_C10H14N5O7P + PPi_H4O7P2  (endoplasmic reticulum)
   Genes: (ACSL4) or (ACSL3) or (ACSBG2) or (SLC27A2) or (ACSL1) or (ACSL6) or (ACSL5)

42. HMR_2987, EC 6.2.1.3
   (6Z,9Z,12Z,15Z,18Z,21Z)-THA_C24H36O2 + ATP_C10H16N5O13P3 + CoA_C21H36N7O16P3S <-> (6Z,9Z,12Z,15Z,18Z,21Z)-tetracosahexaenoyl-CoA_C45H70N7O17P3S + AMP_C10H14N5O7P + PPi_H4O7P2  (endoplasmic reticulum)
   Genes: (ACSL4) or (ACSL3) or (ACSBG2) or (SLC27A2) or (ACSL1) or (ACSL6) or (ACSL5)

43. Long-Chain-Fatty-Acid Coenzyme A Ligase (HMR_2988), EC 6.2.1.3
   (4Z,7Z,10Z,13Z,16Z,19Z)-docosahexaenoyl-CoA_C43H66N7O17P3S + AMP_C10H14N5O7P + PPi_H4O7P2 <-> ATP_C10H16N5O13P3 + CoA_C21H36N7O16P3S + DHA_C22H32O2  (endoplasmic reticulum)
   Genes: (ACSL4) or (ACSL3) or (ACSBG2) or (SLC27A2) or (ACSL1) or (ACSL6) or (ACSL5)

44. Long-Chain-Fatty-Acid Coenzyme A Ligase (HMR_2989), EC 6.2.1.3
   (11Z,14Z,17Z)-eicosatrienoic acid_C20H34O2 + ATP_C10H16N5O13P3 + CoA_C21H36N7O16P3S <-> (11Z,14Z,17Z)-eicosatrienoyl-CoA_C41H68N7O17P3S + AMP_C10H14N5O7P + PPi_H4O7P2  (endoplasmic reticulum)
   Genes: (ACSL4) or (ACSL3) or (ACSBG2) or (SLC27A2) or (ACSL1) or (ACSL6) or (ACSL5)

45. Long-Chain-Fatty-Acid Coenzyme A Ligase (HMR_2990), EC 6.2.1.3
   13,16,19-docosatrienoic acid_C22H38O2 + ATP_C10H16N5O13P3 + CoA_C21H36N7O16P3S <-> 13,16,19-docosatrienoyl-CoA_C43H72N7O17P3S + AMP_C10H14N5O7P + PPi_H4O7P2  (endoplasmic reticulum)
   Genes: (ACSL4) or (ACSL3) or (ACSBG2) or (SLC27A2) or (ACSL1) or (ACSL6) or (ACSL5)

46. HMR_2991, EC 6.2.1.3
   AMP_C10H14N5O7P + linoleoyl-CoA_C39H66N7O17P3S + PPi_H4O7P2 <-> ATP_C10H16N5O13P3 + CoA_C21H36N7O16P3S + linoleate_C18H32O2  (endoplasmic reticulum)
   Genes: (ACSL4) or (ACSL3) or (ACSBG2) or (SLC27A2) or (ACSL1) or (ACSL6) or (ACSL5)

47. HMR_2992, EC 6.2.1.3
   AMP_C10H14N5O7P + gamma-linolenoyl-CoA_C39H64N7O17P3S + PPi_H4O7P2 <-> ATP_C10H16N5O13P3 + CoA_C21H36N7O16P3S + gamma-linolenate_C18H30O2  (endoplasmic reticulum)
   Genes: (ACSL4) or (ACSL3) or (ACSBG2) or (SLC27A2) or (ACSL1) or (ACSL6) or (ACSL5)

48. Long-Chain-Fatty-Acid Coenzyme A Ligase (HMR_2994), EC 6.2.1.3
   AMP_C10H14N5O7P + dihomo-gamma-linolenoyl-CoA_C41H68N7O17P3S + PPi_H4O7P2 <-> ATP_C10H16N5O13P3 + CoA_C21H36N7O16P3S + dihomo-gamma-linolenate_C20H34O2  (endoplasmic reticulum)
   Genes: (ACSL4) or (ACSL3) or (ACSBG2) or (SLC27A2) or (ACSL1) or (ACSL6) or (ACSL5)

49. HMR_2996, EC 6.2.1.3
   AMP_C10H14N5O7P + arachidonyl-CoA_C41H66N7O17P3S + PPi_H4O7P2 <-> arachidonate_C20H32O2 + ATP_C10H16N5O13P3 + CoA_C21H36N7O16P3S  (endoplasmic reticulum)
   Genes: (ACSL4) or (ACSL3) or (ACSBG2) or (SLC27A2) or (ACSL1) or (ACSL6) or (ACSL5)

50. Long-Chain-Fatty-Acid Coenzyme A Ligase (HMR_2998), EC 6.2.1.3
   (7Z,10Z,13Z,16Z)-docosatetraenoyl-CoA_C43H70N7O17P3S + AMP_C10H14N5O7P + PPi_H4O7P2 <-> adrenic acid_C22H36O2 + ATP_C10H16N5O13P3 + CoA_C21H36N7O16P3S  (endoplasmic reticulum)
   Genes: (ACSL4) or (ACSL3) or (ACSBG2) or (SLC27A2) or (ACSL1) or (ACSL6) or (ACSL5)

51. Long-Chain-Fatty-Acid Coenzyme A Ligase (HMR_2999), EC 6.2.1.3
   (9Z,12Z,15Z,18Z)-TTA_C24H40O2 + ATP_C10H16N5O13P3 + CoA_C21H36N7O16P3S <-> (9Z,12Z,15Z,18Z)-tetracosatetraenoyl-CoA_C45H74N7O17P3S + AMP_C10H14N5O7P + PPi_H4O7P2  (endoplasmic reticulum)
   Genes: (ACSL4) or (ACSL3) or (ACSBG2) or (SLC27A2) or (ACSL1) or (ACSL6) or (ACSL5)

52. HMR_3000, EC 6.2.1.3
   (6Z,9Z,12Z,15Z,18Z)-TPA_C24H38O2 + ATP_C10H16N5O13P3 + CoA_C21H36N7O16P3S <-> (6Z,9Z,12Z,15Z,18Z)-tetracosapentaenoyl-CoA_C45H72N7O17P3S + AMP_C10H14N5O7P + PPi_H4O7P2  (endoplasmic reticulum)
   Genes: (ACSL4) or (ACSL3) or (ACSBG2) or (SLC27A2) or (ACSL1) or (ACSL6) or (ACSL5)

53. Long-Chain-Fatty-Acid Coenzyme A Ligase (HMR_3001), EC 6.2.1.3
   (4Z,7Z,10Z,13Z,16Z)-DPA_C22H34O2 + ATP_C10H16N5O13P3 + CoA_C21H36N7O16P3S <-> (4Z,7Z,10Z,13Z,16Z)-docosapentaenoyl-CoA_C43H68N7O17P3S + AMP_C10H14N5O7P + PPi_H4O7P2  (endoplasmic reticulum)
   Genes: (ACSL4) or (ACSL3) or (ACSBG2) or (SLC27A2) or (ACSL1) or (ACSL6) or (ACSL5)

54. Long-Chain-Fatty-Acid Coenzyme A Ligase (HMR_3002), EC 6.2.1.3
   (11Z,14Z)-eicosadienoic acid_C20H36O2 + ATP_C10H16N5O13P3 + CoA_C21H36N7O16P3S <-> (11Z,14Z)-eicosadienoyl-CoA_C41H70N7O17P3S + AMP_C10H14N5O7P + PPi_H4O7P2  (endoplasmic reticulum)
   Genes: (ACSL4) or (ACSL3) or (ACSBG2) or (SLC27A2) or (ACSL1) or (ACSL6) or (ACSL5)

55. Long-Chain-Fatty-Acid Coenzyme A Ligase (HMR_3003), EC 6.2.1.3
   (13Z,16Z)-docosadienoic acid_C22H40O2 + ATP_C10H16N5O13P3 + CoA_C21H36N7O16P3S <-> (13Z,16Z)-docosadienoyl-CoA_C43H74N7O17P3S + AMP_C10H14N5O7P + PPi_H4O7P2  (endoplasmic reticulum)
   Genes: (ACSL4) or (ACSL3) or (ACSBG2) or (SLC27A2) or (ACSL1) or (ACSL6) or (ACSL5)

Genes: ACSL4, ACSL3, ACSBG2, SLC27A2, ACSL1, ACSL6, ACSL5, ACOT2, ACOT4